. (ModelSEED/MicrobiomeNotebooks): Porphyrin and chlorophyll metabolism
Organism: Slackia heliotrinireducens DSM 20476
37 reactions and 26 genes.
The model file names no subsystems; reactions are grouped by the subsystem or pathway that their identifiers have in BiGG, VMH, KEGG or MetaCyc, so a group may be only a fragment of its pathway.

reaction | equation | compartment | EC | gene rule | PMID
rxn03384_c0: Uroporphyrinogen I carboxy-lyase | 4 H+ + UroporphyrinogenI => 4 CO2 + CoproporphyrinogenI | cytosol | 4.1.1.37 | LHPBBO_02130 | -
rxn02775_c0: S-Adenosyl-L-methionine:precorrin-4 C20-methyltransferase | S-Adenosyl-L-methionine + Precorrin 2 <=> S-Adenosyl-homocysteine + H+ + Precorrin 3A | cytosol | 2.1.1.130 | LHPBBO_13665 | -
rxn04048_c0: cobalt-precorrin-4 methyltransferase | S-Adenosyl-L-methionine + Cobalt-precorrin 4 <=> S-Adenosyl-homocysteine + H+ + Cobalt-precorrin 5 | cytosol | 2.1.1.133 | LHPBBO_01310 | -
rxn03514_c0: S-adenosyl-L-methionine:precorrin-4 C11 methyltransferase | S-Adenosyl-L-methionine + Precorrin 4 <=> S-Adenosyl-homocysteine + H+ + Precorrin 5 | cytosol | 2.1.1.133 | LHPBBO_01310 | -
rxn07587_c0: S-adenosyl-L-methionine:cobalt-precorrin-5B (C1)-methyltransferase | S-Adenosyl-L-methionine + Cobalt-precorrin 5B <=> S-Adenosyl-homocysteine + H+ + Cobalt-precorrin 6 | cytosol | 2.1.1.195 | LHPBBO_01305 | -
rxn04047_c0: precorrin-3B C17-methyltransferase | S-Adenosyl-L-methionine + Cobalt-precorrin 3 <=> S-Adenosyl-homocysteine + Cobalt-precorrin 4 | cytosol | 2.1.1.131 | LHPBBO_01310 | -
rxn07588_c0: rxn07588 | S-Adenosyl-L-methionine + Cobalt-precorrin 6B <=> S-Adenosyl-homocysteine + H+ + Cobalt-precorrin 7 | cytosol | 2.1.1.-, 2.1.1.132 | LHPBBO_01320 | -
rxn39860_c0: S-adenosyl-L-methionine:cobalt-precorrin-7 C5-methyltransferase | S-Adenosyl-L-methionine + Cobalt-precorrin 7 <=> S-Adenosyl-homocysteine + H+ + Cobalt-precorrin 8 | cytosol | 2.1.1.289 | LHPBBO_01320 | -
rxn14270_c0: S-adenosyl-L-methionine:cobalt-factor-II C20-methyltransferase | S-Adenosyl-L-methionine + Cobalt-precorrin 2 <=> S-Adenosyl-homocysteine + H+ + Cobalt-factor III | cytosol | 2.1.1.151 | LHPBBO_13665 | -
rxn04052_c0: precorrin-8X methylmutase | 2 H+ + Cobalt-precorrin 8 <=> Cobyrinate | cytosol | 5.4.1.2, 5.4.99.60 | LHPBBO_01350 | -
rxn06979_c0: cobyrinate:L-glutamine amido-ligase (ADP-forming) | 2 H2O + 2 ATP + 2 L-Glutamine + Cobyrinate => 2 ADP + 2 Phosphate + 2 L-Glutamate + 2 H+ + Cob(II)yrinate diamide | cytosol | 6.3.5.11 | LHPBBO_01325 | -
rxn07589_c0: S-adenosyl-L-methionine:precorrin-7 C15-methyltransferase (C-12-decarboxylating) | S-Adenosyl-L-methionine + Cobalt-precorrin 7 => CO2 + S-Adenosyl-homocysteine + Cobalt-precorrin 8 | cytosol | 2.1.1.196 | LHPBBO_01320 | -
rxn04050_c0: precorrin-6A reductase | NADPH + H+ + Cobalt-precorrin 6 <=> NADP + Cobalt-precorrin 6B | cytosol | 1.3.1.54 | LHPBBO_01315 | -
rxn07586_c0: cobalt-precorrin 5A acylhydrolase | H2O + Cobalt-precorrin 5 <=> Acetaldehyde + Cobalt-precorrin 5B | cytosol | 3.7.1.12 | LHPBBO_01310 | -
rxn00029_c0: 5-aminolevulinate hydro-lyase (adding 5-aminolevulinate and cyclizing; porphobilinogen-forming) | 2 5-Aminolevulinate => 2 H2O + H+ + Porphobilinogen | cytosol | 4.2.1.24 | LHPBBO_06045 | -
rxn00060_c0: porphobilinogen:(4-[2-carboxyethyl]-3-[carboxymethyl]pyrrol-2-yl)methyltransferase (hydrolysing) | H2O + 4 Porphobilinogen => 4 NH3 + Hydroxymethylbilane | cytosol | 2.5.1.61, 4.3.1.8 | LHPBBO_06060 | -
rxn02264_c0: Hydroxymethylbilane hydro-lyase(cyclizing) | Hydroxymethylbilane <=> H2O + UroporphyrinogenIII | cytosol | 4.2.1.75 | LHPBBO_06055 | -
rxn02288_c0: Uroporphyrinogen-III carboxy-lyase | 4 H+ + UroporphyrinogenIII => 4 CO2 + CoproporphyrinogenIII | cytosol | 4.1.1.37 | LHPBBO_02130 | -
rxn02774_c0: S-Adenosyl-L-methionine:uroporphyrin-III C-methyltransferase | NAD + Precorrin 2 <=> NADH + 2 H+ + Sirohydrochlorin | cytosol | 1.3.1.76 | LHPBBO_06070 | -
rxn04045_c0: sirohydrochlorin cobalt-lyase | Co2+ + Sirohydrochlorin <=> 2 H+ + Cobalt-precorrin 2 | cytosol | 4.99.1.3 | LHPBBO_13680 or LHPBBO_13845 or LHPBBO_13850 or LHPBBO_13855 | -
rxn02056_c0: S-Adenosyl-L-methionine:uroporphyrin-III C-methyltransferase | 2 H+ + Siroheme <=> Sirohydrochlorin + Fe2+ | cytosol | 4.99.1.4 | LHPBBO_06070 | -
rxn00056_c0: Fe(II):oxygen oxidoreductase | O2 + 4 H+ + 4 Fe2+ => 2 H2O + 4 fe3 | cytosol | 1.16.3.1 | LHPBBO_09920 | -
rxn00224_c0: protoheme ferro-lyase (protoporphyrin-forming) | Protoporphyrin + Fe2+ <=> Heme + 2 H+ | cytosol | 4.99.1.1 | LHPBBO_12595 | -
rxn04385_c0: L-threonine-O-3-phosphate carboxy-lyase | H+ + L-Threonine phosphate => CO2 + (R)-1-Aminopropan-2-yl phosphate | cytosol | 4.1.1.81 | LHPBBO_01340 | -
rxn04384_c0: adenosylcobyric acid:(R)-1-aminopropan-2-yl phosphate ligase | ATP + (R)-1-Aminopropan-2-yl phosphate + Adenosylcobyric acid => ADP + Phosphate + H+ + Adenosyl cobinamide phosphate | cytosol | 6.3.1.10 | LHPBBO_01330 | -
rxn03537_c0: Adenosyl cobinamide phosphate guanyltransferase | GTP + Adenosyl cobinamide phosphate => PPi + H+ + Adenosylcobinamide-GDP | cytosol | 2.7.7.62 | LHPBBO_01360 | -
rxn03538_c0: Adenosylcobalamin 5'-phosphate synthase | alpha-Ribazole + Adenosylcobinamide-GDP <=> H+ + GMP + Calomide | cytosol | 2.7.8.26 | LHPBBO_01365 | -
rxn01629_c0: (S)-4-Amino-5-oxopentanoate 4,5-aminomutase | 5-Aminolevulinate <=> L-Glutamate1-semialdehyde | cytosol | 5.4.3.8 | LHPBBO_06035 | -
rxn03540_c0: adenosylcobyric acid synthase (glutamine-hydrolysing) | 4 H2O + 4 ATP + 4 L-Glutamine + Adenosyl cobyrinate diamide => 4 ADP + 4 Phosphate + 4 L-Glutamate + 4 H+ + Adenosylcobyric acid | cytosol | 6.3.5.10 | LHPBBO_01345 | -
rxn05054_c0: adenosylcobyric acid:(R)-1-aminopropan-2-ol ligase (ADP-forming) | ATP + 1-Aminopropan-2-ol + Adenosylcobyric acid => ADP + Phosphate + H+ + Adenosyl cobinamide | cytosol | 6.3.1.10 | LHPBBO_01330 | -
rxn03536_c0: Adenosyl cobinamide kinase | ATP + Adenosyl cobinamide => ADP + H+ + Adenosyl cobinamide phosphate | cytosol | 2.7.1.156 | LHPBBO_01360 | -
rxn04413_c0: rxn04413 | GTP + Adenosyl cobinamide => GDP + H+ + Adenosyl cobinamide phosphate | cytosol | 2.7.1.156 | LHPBBO_01360 | -
rxn02897_c0: Nicotinate-nucleotide:dimethylbenzimidazole phospho-D-ribosyltransferase | Nicotinate ribonucleotide + Dimethylbenzimidazole <=> H+ + Niacin + alpha-Ribazole 5'-phosphate | cytosol | 2.4.2.21 | LHPBBO_01355 | -
rxn03150_c0: alpha-ribazole 5-phosphate phosphatase | H2O + alpha-Ribazole 5'-phosphate => Phosphate + alpha-Ribazole | cytosol | 3.1.3.73 | LHPBBO_01375 | -
rxn03512_c0: Precorrin 8X 11,12-methylmutase | 3 H+ + Precorrin 8 <=> Hydrogenobyrinate | cytosol | 5.4.1.2, 5.4.99.61 | LHPBBO_01350 | -
rxn03492_c0: precorrin-6Y:NADP+ oxidoreductase | NADP + Precorrin 6B <=> NADPH + H+ + Precorrin 6A | cytosol | 1.3.1.54 | LHPBBO_01315 or LHPBBO_01315 | -
rxn05029_c0: ATP:cobinamide Cobeta-adenosyltransferase | ATP + H+ + Cobinamide => Triphosphate + Adenosyl cobinamide | cytosol | 2.5.1.17 | - | -

Genes: LHPBBO_02130, LHPBBO_01310, LHPBBO_01330, LHPBBO_13665, LHPBBO_06060, LHPBBO_06055, LHPBBO_06045, LHPBBO_06070, LHPBBO_01340, LHPBBO_01360, LHPBBO_06035, LHPBBO_01345, LHPBBO_01350, LHPBBO_13680, LHPBBO_13845, LHPBBO_13850, LHPBBO_13855, LHPBBO_01305, LHPBBO_01375, LHPBBO_01365, LHPBBO_01325, LHPBBO_09920, LHPBBO_01355, LHPBBO_01320, LHPBBO_01315, LHPBBO_12595